Pathway: Flagellar assembly - Sinorhizobium fredii USDA 257
KEGG pathway sfd02040
Organism: Sinorhizobium fredii USDA 257 (Prokaryotes > Bacteria > Alphaproteobacteria > Sinorhizobium)
Genes are placed on KEGG's reference pathway by orthology. The organism may not use every step.
Class: Cellular Processes > Cell motility

Genes
  fliE (USDA257_c03080): flagellar hook-basal body complex protein FliE [K02408]
  fliF (USDA257_c02930): flagellar M-ring protein FliF [K02409]
  fliG (USDA257_c02980): flagellar motor switch protein FliG [K02410]
  fliI (USDA257_c03040): flagellum-specific ATP synthase FliI [K02412; EC 7.4.2.8]
  fliL (USDA257_c03140): putative flagellar basal body-associated protein FliL [K02415]
  fliM (USDA257_c03000): flagellar motor switch protein FliM [K02416]
  fliN (USDA257_c02990): flagellar motor switch protein FliN [K02417]
  fliP (USDA257_c03150): flagellar biosynthetic protein FliP [K02419]
  fliQ (USDA257_c03340): flagellar biosynthetic protein FliQ [K02420]
  fliR (USDA257_c03360): flagellar biosynthetic protein FliR [K02421]
  flhA (USDA257_c03350): flagellar biosynthesis protein FlhA [K02400]
  flhB (USDA257_c02970): flagellar biosynthetic protein FlhB [K02401]
  flgA (USDA257_c03100): flagellar protein FlgA [K02386]
  flgB (USDA257_c03060): flagellar basal-body rod protein FlgB [K02387]
  flgC (USDA257_c03070): flagellar basal-body rod protein FlgC [K02388]
  flgD (USDA257_c03330): putative flagellar hook capping protein FlgD [K02389]
  flgE (USDA257_c03280): flagellar hook protein FlgE [K02390]
  flgF (USDA257_c03030): flagellar basal-body rod protein FlgF [K02391]
  flgG (USDA257_c03090): flagellar basal-body rod protein FlgG [K02392]
  flgH (USDA257_c03130): flagellar L-ring protein FlgH [K02393]
  flgI (USDA257_c03110): flagellar P-ring protein FlgI [K02394]
  USDA257_c03380: hypothetical protein [K02395]
  flgK (USDA257_c03290): putative flagellar hook-associated protein FlgK [K02396]
  flgL (USDA257_c03300): putative flagellar hook-associated protein FlgL [K02397]
  flaA (USDA257_c03160): flagellin A [K02406]
  flaC1 (USDA257_c03180): flagellin C [K02406]
  flaC2 (USDA257_c03190): flagellin C [K02406]
  flaC3 (USDA257_c03200): flagellin C [K02406]
  flaD (USDA257_c48180): flagellin D [K02406]
  motA (USDA257_c03010): motility protein A [K02556]
  motB (USDA257_c03230): chemotaxis protein motility protein B [K02557]
  motC (USDA257_c03240): chemotaxis protein MotC [K10564]
  motD (USDA257_c03250): chemotaxis protein MotD [K10565]
  rpoD (USDA257_c46410): RNA polymerase sigma factor RpoD [K03086]
  rpoN (USDA257_c00180): RNA polymerase sigma-54 factor RpoN [K03092]
